Plasmodium vivax Sal-1_GCF_000002415.2.faa (wupeng1998/PEAR): Transport, Inner Membrane
Organism: Plasmodium vivax
12 reactions and 2 genes.
The model file names no subsystems; reactions are grouped by the subsystem or pathway that their identifiers have in BiGG, VMH, KEGG or MetaCyc, so a group may be only a fragment of its pathway.

1. Acetaldehyde reversible transport (periplasm) (ACALDtpp)
   Acetaldehyde [periplasm] ⇌ Acetaldehyde [cytosol]
   Genes: none (spontaneous)
   MetaNetX MNXR95212

2. Lysine/Cadaverine antiporter (periplasm) (CADVtpp)
   1,5-Diaminopentane [cytosol] + H+ [periplasm] + L-Lysine [periplasm] → 1,5-Diaminopentane [periplasm] + H+ [cytosol] + L-Lysine [cytosol]
   MetaNetX MNXR96445

3. CO2 transporter via diffusion (periplasm) (CO2tpp)
   CO2 [periplasm] ⇌ CO2 [cytosol]
   Genes: none (spontaneous)
   MetaNetX MNXR96810

4. 1-deoxy-d-xyluose transport (DXYLUDtpp)
   1-deoxy-D-xylulose [periplasm] + H+ [periplasm] → 1-deoxy-D-xylulose [cytosol] + H+ [cytosol]
   MetaNetX MNXR97834

5. Ethanol reversible transport via diffusion (periplasm) (ETOHtrpp)
   Ethanol [periplasm] ⇌ Ethanol [cytosol]
   Genes: none (spontaneous)
   Rhea 35267, 35268; MetaNetX MNXR97980

6. Formaldehyde transport via diffusion (periplasm) (FALDtpp)
   Formaldehyde [periplasm] ⇌ Formaldehyde [cytosol]
   Genes: none (spontaneous)
   MetaNetX MNXR99238

7. Iron (II) transport via ABC system (GTP) (periplasm) (FE2Gabcpp)
   Fe2+ [periplasm] + GTP [cytosol] + H2O [cytosol] → Fe2+ [cytosol] + GDP [cytosol] + H+ [cytosol] + Phosphate [cytosol]
   Genes: XP_001612387.1 or XP_001612801.1
   MetaNetX MNXR99502

8. Glycerol transport via channel (periplasm) (GLYCtpp)
   Glycerol [cytosol] ⇌ Glycerol [periplasm]
   Genes: none (spontaneous)
   Rhea 29675, 29676; MetaNetX MNXR100343

9. H2O transport via diffusion (periplasm) (H2Otpp)
   H2O [periplasm] ⇌ H2O [cytosol]
   Genes: none (spontaneous)
   Rhea 29667, 29668; MetaNetX MNXR98641

10. Methanol reversible transport via diffusion (periplasm) (MEOHtrpp)
   Methanol [periplasm] ⇌ Methanol [cytosol]
   Genes: none (spontaneous)
   Rhea 34871, 34872; MetaNetX MNXR101464

11. Manganese (Mn+2) transport in via proton symport (periplasm) (MNt2pp)
   H+ [periplasm] + Manganese [periplasm] → H+ [cytosol] + Manganese [cytosol]
   Rhea 29007, 29008; MetaNetX MNXR101681

12. Xanthine reversible transport (periplasm) (XANtpp)
   Xanthine [periplasm] ⇌ Xanthine [cytosol]
   MetaNetX MNXR105226